# Cardiolipin Biosynthesis CL(22:5(4Z,7Z,10Z,13Z,16Z)/22:5(7Z,10Z,13Z,16Z,19Z)/14:0/22:5(4Z,7Z,10Z,13Z,16Z)) (SMP0342010)

Organism: Mus musculus
Category: Metabolite Pathway / Metabolic

## Summary
Cardiolipin (CL) is an important component of the inner mitochondrial membrane where it constitutes about 20% of the total lipid composition. It is essential for the optimal function of numerous enzymes that are involved in mitochondrial energy metabolism (Wikipedia). Cardiolipin biosynthesis occurs mainly in the mitochondria, but there also exists an alternative synthesis route for CDP-diacylglycerol that takes place in the endoplasmic reticulum. This second route may supplement this pathway. All membrane-localized enzymes are coloured dark green in the image. First, dihydroxyacetone phosphate (or glycerone phosphate) from glycolysis is used by the cytosolic enzyme glycerol-3-phosphate dehydrogenase [NAD(+)] to synthesize sn-glycerol 3-phosphate. Second, the mitochondrial outer membrane enzyme glycerol-3-phosphate acyltransferase esterifies an acyl-group to the sn-1 position of sn-glycerol 3-phosphate to form 1-acyl-sn-glycerol 3-phosphate (lysophosphatidic acid or LPA). Third, the enzyme 1-acyl-sn-glycerol-3-phosphate acyltransferase converts LPA into phosphatidic acid (PA or 1,2-diacyl-sn-glycerol 3-phosphate) by esterifying an acyl-group to the sn-2 position of the glycerol backbone. PA is then transferred to the inner mitochondrial membrane to continue cardiolipin synthesis. Fourth, magnesium-dependent phosphatidate cytidylyltransferase catalyzes the conversion of PA into CDP-diacylglycerol. Fifth, CDP-diacylglycerol--glycerol-3-phosphate 3-phosphatidyltransferase synthesizes phosphatidylglycerophosphate (PGP). Sixth, phosphatidylglycerophosphatase and protein-tyrosine phosphatase dephosphorylates PGP to form phosphatidylglycerol (PG). Last, cardiolipin synthase catalyzes the synthesis of cardiolipin by transferring a phosphatidyl group from a second CDP-diacylglycerol to PG. It requires a divalent metal cation cofactor.

## References
PMID 3027100, PMID 3755721, PMID 3015943, PMID 1721057, PMID 16682971, PMID 16141072